One subsystem of 378_genome (pavan-kumar-s/community_modelling), a genome-scale metabolic model of an organism or community that the file does not name: 19 reactions and 5 genes.

- ATP + 2'-Deoxy-5-hydroxymethylcytidine-5'-diphosphate ⇌ ADP + 2'-Deoxy-5-hydroxymethylcytidine-5'-triphosphate in the cytosol. ATP:2'-deoxy-5-hydroxymethylcytidine-5'-diphosphate phosphotransferase (EC 2.7.4.6), encoded by NODE_1_1459356_1459814.
- ATP + UDP ⇌ ADP + UTP in the cytosol. ATP:UDP phosphotransferase (EC 2.7.4.6), encoded by NODE_1_1459356_1459814.
- ATP + GDP ⇌ ADP + GTP in the cytosol. ATP:GDP phosphotransferase (EC 2.7.4.6), encoded by NODE_1_1459356_1459814.
- ATP + NDP ⇌ ADP + NTP in the cytosol. ATP:nucleoside-diphosphate phosphotransferase (EC 2.7.4.6), encoded by NODE_1_1459356_1459814.
- ATP + CDP ⇌ ADP + CTP in the cytosol. ATP:CDP phosphotransferase (EC 2.7.4.6), encoded by NODE_1_1459356_1459814.
- ATP + IDP ⇌ ADP + ITP in the cytosol. ATP:IDP phosphotransferase (EC 2.7.4.6), encoded by NODE_1_1459356_1459814.
- H2O + NAD + IMP ⇌ H+ + NADH + XMP in the cytosol. IMP:NAD+ oxidoreductase (EC 1.1.1.205, 1.2.1.14), encoded by NODE_1_2461775_2460312 or NODE_1_1760015_1761457.
- ATP + NH3 + XMP → 3 H+ + AMP + PPi + GMP in the cytosol. Xanthosine-5'-phosphate:ammonia ligase (AMP-forming) (EC 6.3.5.2, 6.3.4.1), encoded by NODE_1_1899471_1897954.
- H+ + ATP + GMP ⇌ ADP + GDP in the cytosol. ATP:GMP phosphotransferase (EC 2.7.4.8), encoded by NODE_3_76063_76650.
- H2O + ATP + L-Glutamine + XMP → 3 H+ + L-Glutamate + AMP + PPi + GMP in the cytosol. Xanthosine-5'-phosphate:L-glutamine amido-ligase (AMP-forming) (EC 6.3.5.2, 6.3.4.1), encoded by NODE_1_1899471_1897954.
- ATP + dADP ⇌ ADP + dATP in the cytosol. ATP:dADP phosphotransferase (EC 2.7.4.6), encoded by NODE_1_1459356_1459814.
- H+ + ATP + dGMP ⇌ ADP + dGDP in the cytosol. ATP:(d)GMP phosphotransferase (EC 2.7.4.8), encoded by NODE_3_76063_76650.
- ATP + dGDP ⇌ ADP + dGTP in the cytosol. ATP:dGDP phosphotransferase (EC 2.7.4.6), encoded by NODE_1_1459356_1459814.
- ATP + dTDP ⇌ ADP + TTP in the cytosol. ATP:dTDP phosphotransferase (EC 2.7.4.6), encoded by NODE_1_1459356_1459814.
- ATP + dCDP ⇌ ADP + dCTP in the cytosol. ATP:dCDP phosphotransferase (EC 2.7.4.6), encoded by NODE_1_1459356_1459814.
- ATP + dUDP ⇌ ADP + dUTP in the cytosol. ATP:dUDP phosphotransferase (EC 2.7.4.6), encoded by NODE_1_1459356_1459814.
- ATP + dIDP ⇌ ADP + dITP in the cytosol. ATP:dIDP phosphotransferase (EC 2.7.4.6), encoded by NODE_1_1459356_1459814.
- H2O + NAD + 6-Thioinosine 5'-monophosphate ⇌ H+ + NADH + 6-Thioxanthine 5'-monophosphate in the cytosol. 6-thioinosine 5'-monophosphate:NAD+ oxidoreductase (EC 1.1.1.205, 1.2.1.14), encoded by NODE_1_2461775_2460312 or NODE_1_1760015_1761457.
- H2O + ATP + L-Glutamine + 6-Thioxanthine 5'-monophosphate → 3 H+ + L-Glutamate + AMP + PPi + 6-Thioguanosine monophosphate in the cytosol. 6-thioxanthine 5'-monophosphate:L-glutamine amido-ligase (AMP-forming) (EC 6.3.5.2, 6.3.4.1), encoded by NODE_1_1899471_1897954.

Genes: NODE_1_1459356_1459814, NODE_3_76063_76650, NODE_1_2461775_2460312, NODE_1_1760015_1761457, NODE_1_1899471_1897954

Subsystem: guanosine ribonucleotides de novo biosynthesis